filtered-Reactions.tbl (DriesClose/Validation-PaRMMoSaHN): methylgallate degradation
Organism: an organism or community that the file does not name
3 reactions and 1 gene.

1. oxaloacetate carboxy-lyase (pyruvate-forming) (rxn00162_c0), EC 4.1.1.112, 4.1.1.3, 7.2.4.2
   H+ + Oxaloacetate -> CO2 + Pyruvate  (cytosol)
   Genes: BCPNCO_13535

2. D-4-Hydroxy-2-oxoglutarate glyoxylate-lyase (rxn15044_c0), EC 4.1.1.112, 4.1.1.3, 7.2.4.2
   (2R)-2-hydroxy-4-oxopentanedioate <-> Pyruvate + Glyoxalate  (cytosol)
   Genes: BCPNCO_13535

3. methyloxaloacetate carboxy-lyase (2-oxobutanoate-forming) (rxn00736_c0), EC 4.1.1.112, 4.1.1.3, 7.2.4.2
   H+ + Methyloxaloacetate -> CO2 + 2-Oxobutyrate  (cytosol)
   Genes: BCPNCO_13535